SRR9274607.asm1 (Gibbons-Lab/2021_microbiome_course_data): Xylan Metabolism
Organism: an organism or community that the file does not name
5 reactions and 4 genes.
The model file names no subsystems; reactions are grouped by the subsystem or pathway that their identifiers have in BiGG, VMH, KEGG or MetaCyc, so a group may be only a fragment of its pathway.

- H2O + Xylan (4 backbone units, 1 glcur side chain) ⇌ D-Glucuronate + Xylotetraose in the cytosol. Alpha-glucuronidase, de-branching xylan, encoded by k141_1916_1.
- 3 H2O + Xylotetraose ⇌ 4 D-Xylose in the cytosol. Exo-xylosidase, encoded by k141_1252_7 or k141_168_35.
- 2 H2O + Xylotriose ⇌ 3 D-Xylose in the cytosol. Exo-xylosidase, encoded by k141_1252_7 or k141_168_35.
- H2O + Xylobiose ⇌ 2 D-Xylose in the cytosol. Exo-xylosidase, encoded by k141_1252_7 or k141_168_35.
- H2O + Xylan (8 backbone units, 2 glcur side chain) → 2 Xylan (4 backbone units, 1 glcur side chain) in the extracellular space. Xylanase (endo-acting) (extracellular), encoded by k141_1866_68.